Glycerophospholipid metabolism in an organism or community that the file does not name
Subsystem of Lachnospiraceae_species_MODEL (pavan-kumar-s/community_modelling), a genome-scale metabolic model of an organism or community that the file does not name. It holds 71 reactions and 11 genes.
The model file names no subsystems; reactions are grouped by the subsystem or pathway that their identifiers have in BiGG, VMH, KEGG or MetaCyc, so a group may be only a fragment of its pathway.

1. Lysophospholipase L1 (2-acylglycerophosphoethanolamine, n-C16:1) (periplasm), EC 3.1.1.5
   H2O + 1-Acyl-sn-glycero-3-phosphoethanolamine hexadec-9-enoyl <-> H+ + Glycerophosphoethanolamine + hexadecenoate  (cytosol)
   Genes: Lachnospiraceae_species.CDS.1124
   MetaNetX MNXR142314

2. Lysophospholipase L2 (2-acylglycerophosphoethanolamine, n-C12:0), EC 3.1.1.5
   H2O + 2-Acyl-sn-glycero-3-phosphoethanolamine dodecanoyl <-> H+ + Glycerophosphoethanolamine + ddca  (cytosol)
   Genes: Lachnospiraceae_species.CDS.1124
   MetaNetX MNXR142324

3. Lysophospholipase L2 (2-acylglycerophosphoethanolamine, n-C16:0), EC 3.1.1.5
   H2O + 2-Acyl-sn-glycero-3-phosphoethanolamine (n-C16:0) <-> H+ + Palmitate + Glycerophosphoethanolamine  (cytosol)
   Genes: Lachnospiraceae_species.CDS.1124
   MetaNetX MNXR142327

4. Lysophospholipase L1 (2-acylglycerophosphotidate, n-C16:0) (periplasm), EC 3.1.1.5
   H2O + 1-hexadecanoyl-sn-glycerol 3-phosphate <-> 2 H+ + Glycerol-3-phosphate + Palmitate  (cytosol)
   Genes: Lachnospiraceae_species.CDS.1124
   MetaNetX MNXR101144

5. sn-Glycerol-3-phosphate:NADP+ 2-oxidoreductase, EC 1.1.1.94
   NADP + Glycerol-3-phosphate <-> NADPH + H+ + Glycerone-phosphate  (cytosol)
   Genes: Lachnospiraceae_species.CDS.1341
   Rhea 11099, 11098; KEGG R00844; MetaNetX MNXR99877

6. sn-Glycerol-3-phosphate:NAD+ 2-oxidoreductase, EC 1.1.1.8, 1.1.1.94
   NAD + Glycerol-3-phosphate <-> NADH + H+ + Glycerone-phosphate  (cytosol)
   Genes: Lachnospiraceae_species.CDS.1341
   Rhea 11095; KEGG R00842; MetaNetX MNXR99876

7. Lysophospholipase L2 (2-acylglycerophosphotidate, n-C12:0), EC 3.1.1.5
   H2O + 2-dodecanoyl-sn-glycerol 3-phosphate <-> 2 H+ + Glycerol-3-phosphate + ddca  (cytosol)
   Genes: Lachnospiraceae_species.CDS.1124
   MetaNetX MNXR135861

8. Lysophospholipase L1 (2-acylglycerophosphotidate, n-C12:0) (periplasm), EC 3.1.1.5
   H2O + 1-dodecanoyl-sn-glycerol 3-phosphate <-> H+ + Glycerol-3-phosphate + ddca  (cytosol)
   Genes: Lachnospiraceae_species.CDS.1124
   MetaNetX MNXR135842

9. Lysophospholipase L2 (2-acylglycerophosphotidate, n-C18:1), EC 3.1.1.5
   H2O + 2-octadec-11-enoyl-sn-glycerol 3-phosphate <-> 2 H+ + Glycerol-3-phosphate + octadecenoate  (cytosol)
   Genes: Lachnospiraceae_species.CDS.1124
   MetaNetX MNXR135865

10. Lysophospholipase L1 (2-acylglycerophosphotidate, n-C18:1) (periplasm), EC 3.1.1.5
   H2O + 1-octadec-11-enoyl-sn-glycerol 3-phosphate <-> 2 H+ + Glycerol-3-phosphate + octadecenoate  (cytosol)
   Genes: Lachnospiraceae_species.CDS.1124
   MetaNetX MNXR135846

11. Phosphatidylglycerol synthase (n-C16:0), EC 2.7.8.5
   Glycerol-3-phosphate + CDP-1,2-dihexadecanoylglycerol <-> CMP + Phosphatidylglycerophosphate dihexadecanoyl  (cytosol)
   Genes: Lachnospiraceae_species.CDS.996
   MetaNetX MNXR102592

12. Phosphatidylglycerol synthase (n-C18:1), EC 2.7.8.5
   Glycerol-3-phosphate + CDP-1,2-dioctadec-11-enoylglycerol <-> CMP + Phosphatidylglycerophosphate dioctadec-11-enoyl  (cytosol)
   Genes: Lachnospiraceae_species.CDS.996
   MetaNetX MNXR135940

13. Lysophospholipase L2 (2-acylglycerophosphotidate, n-C18:0), EC 3.1.1.5
   H2O + 2-octadecanoyl-sn-glycerol 3-phosphate <-> 2 H+ + Glycerol-3-phosphate + ocdca  (cytosol)
   Genes: Lachnospiraceae_species.CDS.1124
   MetaNetX MNXR101167

14. Lysophospholipase L1 (2-acylglycerophosphotidate, n-C18:0) (periplasm), EC 3.1.1.5
   H2O + 1-octadecanoyl-sn-glycerol 3-phosphate <-> H+ + Glycerol-3-phosphate + ocdca  (cytosol)
   Genes: Lachnospiraceae_species.CDS.1124
   MetaNetX MNXR101146

15. Lysophospholipase L2 (2-acylglycerophosphotidate, n-C16:1), EC 3.1.1.5
   H2O + 2-hexadec-9-enoyl-sn-glycerol 3-phosphate <-> 2 H+ + Glycerol-3-phosphate + hexadecenoate  (cytosol)
   Genes: Lachnospiraceae_species.CDS.1124
   MetaNetX MNXR135864

16. glycerol-3-phosphate acyltransferase (C12:0), EC 2.3.1.15
   Glycerol-3-phosphate + Dodecanoyl-ACP -> ACP + 1-dodecanoyl-sn-glycerol 3-phosphate  (cytosol)
   Genes: Lachnospiraceae_species.CDS.721
   MetaNetX MNXR135825

17. Phosphatidylglycerol synthase (n-C18:0), EC 2.7.8.5
   Glycerol-3-phosphate + CDP-1,2-dioctadecanoylglycerol <-> CMP + Phosphatidylglycerophosphate dioctadecanoyl  (cytosol)
   Genes: Lachnospiraceae_species.CDS.996
   MetaNetX MNXR102595

18. phosphatidylglycerol phosphate phosphatase (n-C18:0), EC 3.1.3.27
   H2O + Phosphatidylglycerophosphate dioctadecanoyl -> H+ + Phosphate + Phosphatidylglycerol dioctadecanoyl  (cytosol)
   MetaNetX MNXR102566

19. Lysophospholipase L2 (2-acylglycerophosphotidate, n-C16:0), EC 3.1.1.5
   H2O + 2-hexadecanoyl-sn-glycerol 3-phosphate <-> 2 H+ + Glycerol-3-phosphate + Palmitate  (cytosol)
   Genes: Lachnospiraceae_species.CDS.1124
   MetaNetX MNXR101165

20. Phosphatidylglycerol synthase (n-C14:1), EC 2.7.8.5
   Glycerol-3-phosphate + CDP-1,2-ditetradec-7-enoylglycerol <-> CMP + Phosphatidylglycerophosphate ditetradec-7-enoyl  (cytosol)
   Genes: Lachnospiraceae_species.CDS.996
   MetaNetX MNXR135939

21. Lysophospholipase L2 (2-acylglycerophosphotidate, n-C14:0), EC 3.1.1.5
   H2O + 2-tetradecanoyl-sn-glycerol 3-phosphate <-> 2 H+ + Glycerol-3-phosphate + Myristic acid  (cytosol)
   Genes: Lachnospiraceae_species.CDS.1124
   MetaNetX MNXR135862

22. Glycerophosphodiester phosphodiesterase (Glycerophosphoserine), EC 3.1.4.46
   H2O + Glycerophosphoserine <-> L-Serine + H+ + Glycerol-3-phosphate  (cytosol)
   Genes: Lachnospiraceae_species.CDS.873
   Rhea 29876; MetaNetX MNXR100412

23. Phosphatidylserine syntase (n-C18:0), EC 2.7.8.8
   L-Serine + CDP-1,2-dioctadecanoylglycerol -> phosphatidylserine dioctadecanoyl + 2 H+ + CMP  (cytosol)
   MetaNetX MNXR103271

24. Phosphatidylserine decarboxylase (n-C18:0), EC 4.1.1.65
   phosphatidylserine dioctadecanoyl + 2 H+ -> phosphatidylethanolamine dioctadecanoyl + CO2  (cytosol)
   MetaNetX MNXR103234

25. glycerol-3-phosphate acyltransferase (C14:1), EC 2.3.1.15
   2 H+ + Glycerol-3-phosphate + Tetradecenoyl-ACP -> ACP + 1-tetradec-7-enoyl-sn-glycerol 3-phosphate  (cytosol)
   Genes: Lachnospiraceae_species.CDS.721
   MetaNetX MNXR135826

26. Lysophospholipase L1 (2-acylglycerophosphotidate, n-C14:1) (periplasm), EC 3.1.1.5
   H2O + 1-tetradec-7-enoyl-sn-glycerol 3-phosphate -> 2 H+ + Glycerol-3-phosphate + tetradecenoate  (cytosol)
   Genes: Lachnospiraceae_species.CDS.1124
   MetaNetX MNXR135844

27. Phosphatidylglycerol synthase (n-C14:0), EC 2.7.8.5
   Glycerol-3-phosphate + CDP-1,2-ditetradecanoylglycerol <-> CMP + Phosphatidylglycerophosphate ditetradecanoyl  (cytosol)
   Genes: Lachnospiraceae_species.CDS.996
   MetaNetX MNXR135938

28. glycerol-3-phosphate acyltransferase (C16:0), EC 2.3.1.15
   2 H+ + Glycerol-3-phosphate + Palmitoyl-ACP -> ACP + 1-hexadecanoyl-sn-glycerol 3-phosphate  (cytosol)
   Genes: Lachnospiraceae_species.CDS.721
   MetaNetX MNXR135827

29. Lysophospholipase L1 (2-acylglycerophosphotidate, n-C16:1) (periplasm), EC 3.1.1.5
   H2O + 1-hexadec-9-enoyl-sn-glycerol 3-phosphate <-> 2 H+ + Glycerol-3-phosphate + hexadecenoate  (cytosol)
   Genes: Lachnospiraceae_species.CDS.1124
   MetaNetX MNXR135845

30. Lysophospholipase L1 (2-acylglycerophosphotidate, n-C14:0) (periplasm), EC 3.1.1.5
   H2O + 1-tetradecanoyl-sn-glycerol 3-phosphate <-> H+ + Glycerol-3-phosphate + Myristic acid  (cytosol)
   Genes: Lachnospiraceae_species.CDS.1124
   MetaNetX MNXR135843

31. Phosphatidylglycerol synthase (n-C12:0), EC 2.7.8.5
   Glycerol-3-phosphate + CDP-1,2-didodecanoylglycerol <-> CMP + Phosphatidylglycerophosphate didodecanoyl  (cytosol)
   Genes: Lachnospiraceae_species.CDS.996
   MetaNetX MNXR135937

32. Phosphatidylglycerol synthase (n-C16:1), EC 2.7.8.5
   Glycerol-3-phosphate + CDP-1,2-dihexadec-9-enoylglycerol <-> CMP + Phosphatidylglycerophosphate dihexadec-9-enoyl  (cytosol)
   Genes: Lachnospiraceae_species.CDS.996
   MetaNetX MNXR102594

33. CDPglycerol phosphoglycerohydrolase, EC 3.6.1.16
   2 H+ + CMP + Glycerol-3-phosphate -> CDPglycerol + H2O  (cytosol)
   Rhea 21695; KEGG R00855; MetaNetX MNXR106718

34. Lysophospholipase L2 (2-acylglycerophosphoethanolamine, n-C14:0), EC 3.1.1.5
   H2O + 2-Acyl-sn-glycero-3-phosphoethanolamine tetradecanoyl <-> H+ + Glycerophosphoethanolamine + Myristic acid  (cytosol)
   Genes: Lachnospiraceae_species.CDS.1124
   MetaNetX MNXR142325

35. Lysophospholipase L2 (2-acylglycerophosphoethanolamine, n-C18:1), EC 3.1.1.5
   H2O + 2-Acyl-sn-glycero-3-phosphoethanolamine octadec-11-enoyl <-> H+ + Glycerophosphoethanolamine + octadecenoate  (cytosol)
   Genes: Lachnospiraceae_species.CDS.1124
   MetaNetX MNXR142330

36. Lysophospholipase L2 (2-acylglycerophosphoethanolamine, n-C18:0), EC 3.1.1.5
   H2O + 2-Acyl-sn-glycero-3-phosphoethanolamine (n-C18:0) <-> H+ + Glycerophosphoethanolamine + ocdca  (cytosol)
   Genes: Lachnospiraceae_species.CDS.1124
   MetaNetX MNXR142329

37. Lysophospholipase L1 (2-acylglycerophosphoethanolamine, n-C14:0) (periplasm), EC 3.1.1.5
   H2O + 1-Acyl-sn-glycero-3-phosphoethanolamine tetradecanoyl <-> H+ + Glycerophosphoethanolamine + Myristic acid  (cytosol)
   Genes: Lachnospiraceae_species.CDS.1124
   MetaNetX MNXR142311

38. Lysophospholipase L1 (2-acylglycerophosphoethanolamine, n-C12:0) (periplasm), EC 3.1.1.5
   H2O + 1-Acyl-sn-glycero-3-phosphoethanolamine dodecanoyl <-> H+ + Glycerophosphoethanolamine + ddca  (cytosol)
   Genes: Lachnospiraceae_species.CDS.1124
   MetaNetX MNXR142310

39. sn-Glycero-3-phosphoethanolamine glycerophosphohydrolase, EC 3.1.4.2, 3.1.4.46
   H2O + Glycerophosphoethanolamine -> H+ + Glycerol-3-phosphate + Aminoethanol  (cytosol)
   Genes: Lachnospiraceae_species.CDS.873
   Rhea 29322; KEGG R01470; MetaNetX MNXR141883, MNXR100411

40. ethanolamine ammonia-lyase (acetaldehyde-forming), EC 4.3.1.7
   Aminoethanol -> NH3 + Acetaldehyde  (cytosol)
   Genes: Lachnospiraceae_species.CDS.434 or Lachnospiraceae_species.CDS.433 or Lachnospiraceae_species.CDS.435
   Rhea 15316, 15314; KEGG R00749; MetaNetX MNXR97968

41. Lysophospholipase L1 (2-acylglycerophosphoethanolamine, n-C16:0) (periplasm), EC 3.1.1.5
   H2O + 1-Acyl-sn-glycero-3-phosphoethanolamine hexadecanoyl <-> H+ + Palmitate + Glycerophosphoethanolamine  (cytosol)
   Genes: Lachnospiraceae_species.CDS.1124
   MetaNetX MNXR142313

42. Lysophospholipase L1 (2-acylglycerophosphoglycerol, n-C16:0) (periplasm), EC 3.1.1.5
   H2O + 1-Acyl-sn-glycero-3-phosphoglycerol hexadecanoyl <-> H+ + Palmitate + Glycerophosphoglycerol  (cytosol)
   Genes: Lachnospiraceae_species.CDS.1124
   MetaNetX MNXR135857

43. Lysophospholipase L2 (2-acylglycerophosphoglycerol, n-C16:0), EC 3.1.1.5
   H2O + 2-Acyl-sn-glycero-3-phosphoglycerol hexadecanoyl <-> H+ + Palmitate + Glycerophosphoglycerol  (cytosol)
   Genes: Lachnospiraceae_species.CDS.1124
   MetaNetX MNXR135888

44. Glycerophosphodiester phosphodiesterase (Glycerophosphoglycerol), EC 3.1.4.46
   H2O + Glycerophosphoglycerol -> H+ + Glycerol-3-phosphate + Glycerol  (cytosol)
   Genes: Lachnospiraceae_species.CDS.873
   Rhea 29908; MetaNetX MNXR100413

45. Lysophospholipase L1 (2-acylglycerophosphoglycerol, n-C16:1) (periplasm), EC 3.1.1.5
   H2O + 1-Acyl-sn-glycero-3-phosphoglycerol hexadec-9-enoyl <-> H+ + Glycerophosphoglycerol + hexadecenoate  (cytosol)
   Genes: Lachnospiraceae_species.CDS.1124
   MetaNetX MNXR135858

46. Lysophospholipase L2 (2-acylglycerophosphoglycerol, n-C12:0), EC 3.1.1.5
   H2O + 2-Acyl-sn-glycero-3-phosphoglycerol dodecanoyl <-> H+ + ddca + Glycerophosphoglycerol  (cytosol)
   Genes: Lachnospiraceae_species.CDS.1124
   MetaNetX MNXR135885

47. Lysophospholipase L1 (2-acylglycerophosphoglycerol, n-C12:0) (periplasm), EC 3.1.1.5
   H2O + 1-Acyl-sn-glycero-3-phosphoglycerol dodecanoyl <-> H+ + ddca + Glycerophosphoglycerol  (cytosol)
   Genes: Lachnospiraceae_species.CDS.1124
   MetaNetX MNXR135854

48. Lysophospholipase L1 (2-acylglycerophosphoglycerol, n-C18:0) (periplasm), EC 3.1.1.5
   H2O + 1-Acyl-sn-glycero-3-phosphoglycerol octadecanoyl <-> H+ + ocdca + Glycerophosphoglycerol  (cytosol)
   Genes: Lachnospiraceae_species.CDS.1124
   MetaNetX MNXR135859

49. Lysophospholipase L2 (2-acylglycerophosphoglycerol, n-C18:0), EC 3.1.1.5
   H2O + 2-Acyl-sn-glycero-3-phosphoglycerol octadecanoyl <-> H+ + ocdca + Glycerophosphoglycerol  (cytosol)
   Genes: Lachnospiraceae_species.CDS.1124
   MetaNetX MNXR135890

50. Lysophospholipase L1 (2-acylglycerophosphoglycerol, n-C14:1) (periplasm), EC 3.1.1.5
   H2O + 1-Acyl-sn-glycero-3-phosphoglycerol tetradec-7-enoyl <-> H+ + Glycerophosphoglycerol + tetradecenoate  (cytosol)
   Genes: Lachnospiraceae_species.CDS.1124
   MetaNetX MNXR135856

51. Lysophospholipase L2 (2-acylglycerophosphoglycerol, n-C14:0), EC 3.1.1.5
   H2O + 2-Acyl-sn-glycero-3-phosphoglycerol tetradecanoyl <-> H+ + Glycerophosphoglycerol + Myristic acid  (cytosol)
   Genes: Lachnospiraceae_species.CDS.1124
   MetaNetX MNXR135886

52. Lysophospholipase L2 (2-acylglycerophosphoglycerol, n-C18:1), EC 3.1.1.5
   H2O + 2-Acyl-sn-glycero-3-phosphoglycerol octadec-11-enoyl <-> H+ + Glycerophosphoglycerol + octadecenoate  (cytosol)
   Genes: Lachnospiraceae_species.CDS.1124
   MetaNetX MNXR135891

53. Lysophospholipase L1 (2-acylglycerophosphoglycerol, n-C14:0) (periplasm), EC 3.1.1.5
   H2O + 1-Acyl-sn-glycero-3-phosphoglycerol tetradecanoyl <-> H+ + Glycerophosphoglycerol + Myristic acid  (cytosol)
   Genes: Lachnospiraceae_species.CDS.1124
   MetaNetX MNXR135855

54. Lysophospholipase L1 (2-acylglycerophosphoglycerol, n-C18:1) (periplasm), EC 3.1.1.5
   H2O + 1-Acyl-sn-glycero-3-phosphoglycerol octadec-11-enoyl <-> H+ + Glycerophosphoglycerol + octadecenoate  (cytosol)
   Genes: Lachnospiraceae_species.CDS.1124
   MetaNetX MNXR135860

55. Lysophospholipase L2 (2-acylglycerophosphoglycerol, n-C16:1), EC 3.1.1.5
   H2O + 2-Acyl-sn-glycero-3-phosphoglycerol hexadec-9-enoyl <-> H+ + Glycerophosphoglycerol + hexadecenoate  (cytosol)
   Genes: Lachnospiraceae_species.CDS.1124
   MetaNetX MNXR135889

56. Lysophospholipase L2 (2-acylglycerophosphoethanolamine, n-C16:1), EC 3.1.1.5
   H2O + 2-Acyl-sn-glycero-3-phosphoethanolamine hexadec-9-enoyl <-> H+ + Glycerophosphoethanolamine + hexadecenoate  (cytosol)
   Genes: Lachnospiraceae_species.CDS.1124
   MetaNetX MNXR142328

57. Lysophospholipase L1 (2-acylglycerophosphoethanolamine, n-C14:1) (periplasm), EC 3.1.1.5
   H2O + 1-Acyl-sn-glycero-3-phosphoethanolamine tetradec-7-enoyl <-> H+ + Glycerophosphoethanolamine + tetradecenoate  (cytosol)
   Genes: Lachnospiraceae_species.CDS.1124
   MetaNetX MNXR142312

58. 1-tetradecanoyl-sn-glycerol 3-phosphate O-acyltransferase (n-C14:0), EC 2.3.1.51
   H+ + Myristoyl-ACP + 1-tetradecanoyl-sn-glycerol 3-phosphate -> ACP + 1,2-ditetradecanoyl-sn-glycerol 3-phosphate  (cytosol)
   Genes: Lachnospiraceae_species.CDS.296 and Lachnospiraceae_species.CDS.1886
   MetaNetX MNXR120588

59. CDP-diacylglycerol synthetase (n-C14:0), EC 2.7.7.41
   CTP + 1,2-ditetradecanoyl-sn-glycerol 3-phosphate -> PPi + H+ + CDP-1,2-ditetradecanoylglycerol  (cytosol)
   Genes: Lachnospiraceae_species.CDS.340
   MetaNetX MNXR97155

60. CDP-diacylglycerol synthetase (n-C14:1), EC 2.7.7.41
   CTP + 1,2-ditetradec-7-enoyl-sn-glycerol 3-phosphate -> PPi + H+ + CDP-1,2-ditetradec-7-enoylglycerol  (cytosol)
   Genes: Lachnospiraceae_species.CDS.340
   MetaNetX MNXR97156

61. sn-Glycero-3-phosphocholine glycerophosphohydrolase, EC 3.1.4.2, 3.1.4.46
   H2O + Glycerophosphocholine -> H+ + Glycerol-3-phosphate + Choline  (cytosol)
   Genes: Lachnospiraceae_species.CDS.873
   Rhea 16062, 16064; KEGG R01030; MetaNetX MNXR100410, MNXR141159

62. CDP-diacylglycerol synthetase (n-C12:0), EC 2.7.7.41
   CTP + 1,2-didodecanoyl-sn-glycerol 3-phosphate -> PPi + H+ + CDP-1,2-didodecanoylglycerol  (cytosol)
   Genes: Lachnospiraceae_species.CDS.340
   MetaNetX MNXR97154

63. CDP-diacylglycerol synthetase (n-C16:1), EC 2.7.7.41
   CTP + 1,2-dihexadec-9-enoyl-sn-glycerol 3-phosphate -> PPi + H+ + CDP-1,2-dihexadec-9-enoylglycerol  (cytosol)
   Genes: Lachnospiraceae_species.CDS.340
   MetaNetX MNXR97159

64. Lysophospholipase L2 (2-acylglycerophosphoglycerol, n-C14:1), EC 3.1.1.5
   H2O + 2-Acyl-sn-glycero-3-phosphoglycerol tetradec-7-enoyl -> H+ + Glycerophosphoglycerol + tetradecenoate  (cytosol)
   Genes: Lachnospiraceae_species.CDS.1124
   MetaNetX MNXR135887

65. 1-octadec-7-enoyl-sn-glycerol 3-phosphate O-acyltransferase (n-C18:1), EC 2.3.1.51
   H+ + Octadecenoyl-ACP + 1-octadec-11-enoyl-sn-glycerol 3-phosphate -> ACP + 1,2-dioctadec-11-enoyl-sn-glycerol 3-phosphate  (cytosol)
   Genes: Lachnospiraceae_species.CDS.296 and Lachnospiraceae_species.CDS.1886
   MetaNetX MNXR135729

66. CDP-diacylglycerol synthetase (n-C18:1), EC 2.7.7.41
   CTP + 1,2-dioctadec-11-enoyl-sn-glycerol 3-phosphate -> PPi + H+ + CDP-1,2-dioctadec-11-enoylglycerol  (cytosol)
   Genes: Lachnospiraceae_species.CDS.340
   MetaNetX MNXR97161

67. Lysophospholipase L2 (2-acylglycerophosphoethanolamine, n-C14:1), EC 3.1.1.5
   H2O + 2-Acyl-sn-glycero-3-phosphoethanolamine tetradec-7-enoyl -> H+ + Glycerophosphoethanolamine + tetradecenoate  (cytosol)
   Genes: Lachnospiraceae_species.CDS.1124
   MetaNetX MNXR142326

68. CDP-diacylglycerol synthetase (n-C16:0), EC 2.7.7.41
   CTP + 1,2-dihexadecanoyl-sn-glycerol 3-phosphate -> PPi + H+ + CDP-1,2-dihexadecanoylglycerol  (cytosol)
   Genes: Lachnospiraceae_species.CDS.340
   MetaNetX MNXR97157

69. Lysophospholipase L2 (2-acylglycerophosphotidate, n-C14:1), EC 3.1.1.5
   H2O + 2-tetradec-7-enoyl-sn-glycerol 3-phosphate -> 2 H+ + Glycerol-3-phosphate + tetradecenoate  (cytosol)
   Genes: Lachnospiraceae_species.CDS.1124
   MetaNetX MNXR135863

70. diacylglycerol kinase (n-C18:0), EC 2.7.1.107
   1,2-Diacyl-sn-glycerol dioctadecanoyl + ATP -> ADP + 1,2-dioctadecanoyl-sn-glycerol 3-phosphate  (cytosol)
   MetaNetX MNXR135770

71. CDP-diacylglycerol synthetase (n-C18:0), EC 2.7.7.41
   CTP + 1,2-dioctadecanoyl-sn-glycerol 3-phosphate -> PPi + H+ + CDP-1,2-dioctadecanoylglycerol  (cytosol)
   Genes: Lachnospiraceae_species.CDS.340
   MetaNetX MNXR97160

Genes: Lachnospiraceae_species.CDS.1341, Lachnospiraceae_species.CDS.1124, Lachnospiraceae_species.CDS.296, Lachnospiraceae_species.CDS.1886, Lachnospiraceae_species.CDS.434, Lachnospiraceae_species.CDS.433, Lachnospiraceae_species.CDS.435, Lachnospiraceae_species.CDS.340, Lachnospiraceae_species.CDS.873, Lachnospiraceae_species.CDS.996, Lachnospiraceae_species.CDS.721